beta-Lactam resistance - Zymomonas mobilis subsp. mobilis ATCC 29191
KEGG pathway zmb01501
Organism: Zymomonas mobilis subsp. mobilis ATCC 29191 (Prokaryotes > Bacteria > Alphaproteobacteria > Zymomonas)
Derived from the reference map by orthology, which does not show that the pathway is active here.
Class: Human Diseases > Drug resistance: antimicrobial

The beta-lactam antibiotics are the most widely used group of antibiotics, which exert their effect by interfering with the structural crosslinking of peptidoglycans in bacterial cell walls. Over the past decades, a rapid increase in the number of beta-lactam-resistant clinical isolates is observed. Bacterial resistance to beta-lactam antibiotics can be achieved by any of the following strategies: producing inactivating enzymes called beta-lactamases, altering the beta-lactam targets of penicillin-binding proteins (PBPs), reducing transport of beta-lactams into the periplasmic space via changes in porins, and using the mechanisms for exclusion of beta-lactams by way of efflux pumps. Resistance may result from intrinsic properties of organisms, through gene mutations, and through plasmid- and transposon-specified genes.

## Interactions and regulation (reference wiring, genes placed by orthology)
- ZZ6_1102 [ampC] inhibits beta-Lactam antibiotics.
- beta-Lactam antibiotics indirectly activates ZZ6_0689 [ampG].
- ZZ6_0689 [ampG] indirectly activates ZZ6_0160 [nagZ].

## Genes
- ZZ6_0689: major facilitator superfamily MFS_1 [K08218]
- ZZ6_0160: Beta-N-acetylhexosaminidase [K01207; EC 3.2.1.52]
- ZZ6_1102: beta-lactamase [K01467; EC 3.5.2.6]
